Pathway: Pentose and glucuronate interconversions - Haemophilus influenzae KR494 (serotype f)
KEGG pathway hik00040
Organism: Haemophilus influenzae KR494 (serotype f) (Prokaryotes > Bacteria > other Gammaproteobacteria > Haemophilus)
The steps and any description are KEGG's general ones. This genome's genes are matched to them by orthology.
Class: Metabolism > Carbohydrate metabolism

[Reactions]
D-Xylulose <=> D-Xylulose 5-phosphate. ATP + D-Xylulose <=> ADP + D-Xylulose 5-phosphate (R01639, EC 2.7.1.17). Catalysed by xylulokinase: xylB (HifGL_000777).
D-Glucose 1-phosphate => UDP-glucose. UTP + D-Glucose 1-phosphate <=> Diphosphate + UDP-glucose (R00289, EC 2.7.7.9). Catalysed by UTP--glucose-1-phosphate uridylyltransferase: galU (HifGL_000487).
D-Glucuronate <=> D-Fructuronate (R01482, EC 5.3.1.12). Catalysed by glucuronate isomerase: uxaC (HifGL_001546).
D-Mannonate <=> 2-Dehydro-3-deoxy-D-gluconate. D-Mannonate <=> 2-Dehydro-3-deoxy-D-gluconate + H2O (R05606, EC 4.2.1.8). Catalysed by mannonate dehydratase: uxuA (HifGL_001555).
D-Galacturonate <=> D-Tagaturonate (R01983, EC 5.3.1.12). Catalysed by glucuronate isomerase: uxaC.
D-Xylose <=> D-Xylulose (R01432, EC 5.3.1.5). Catalysed by xylose isomerase: xylA (HifGL_000776).
D-Ribulose 5-phosphate <=> D-Xylulose 5-phosphate (R01529, EC 5.1.3.1). Catalysed by ribulose-phosphate 3-epimerase: rpe (HifGL_000208).
D-Arabinose <=> D-Ribulose (R01577, EC 5.3.1.3). Catalysed by L-fucose/D-arabinose isomerase: fucI (HifGL_001603).
D-Ribulose => D-Ribulose 1-phosphate. ATP + D-Ribulose <=> ADP + D-Ribulose 1-phosphate (R12695, EC 2.7.1.51). Catalysed by L-fuculokinase: fucK (HifGL_001604).
D-Ribulose 1-phosphate <=> Glycerone phosphate + Glycolaldehyde (R12696, EC 4.1.2.17). Catalysed by L-fuculose-phosphate aldolase: fucA (HifGL_001606).
